RBA model of The Consensus Genome-Scale Metabolic Model of Yeast (SchubertP/DeleteriousGenes): Transport [ce, erm]
Organism: Saccharomyces cerevisiae S288C
60 reactions and 2 genes.

1. cerotic acid transport, cell envelope-ER membrane
   cerotic acid [cell envelope] ⇌ cerotic acid [endoplasmic reticulum membrane]

2. lignoceric acid transport, cell envelope-ER membrane
   lignoceric acid [cell envelope] ⇌ lignoceric acid [endoplasmic reticulum membrane]

3. phosphatidate (1-16:0, 2-16:1) transport, cell envelope-ER membrane
   phosphatidate (1-16:0, 2-16:1) [cell envelope] ⇌ phosphatidate (1-16:0, 2-16:1) [endoplasmic reticulum membrane]

4. phosphatidate (1-16:0, 2-18:1) transport, cell envelope-ER membrane
   phosphatidate (1-16:0, 2-18:1) [cell envelope] ⇌ phosphatidate (1-16:0, 2-18:1) [endoplasmic reticulum membrane]

5. phosphatidate (1-16:1, 2-16:1) transport, cell envelope-ER membrane
   phosphatidate (1-16:1, 2-16:1) [cell envelope] ⇌ phosphatidate (1-16:1, 2-16:1) [endoplasmic reticulum membrane]

6. phosphatidate (1-16:1, 2-18:1) transport, cell envelope-ER membrane
   phosphatidate (1-16:1, 2-18:1) [cell envelope] ⇌ phosphatidate (1-16:1, 2-18:1) [endoplasmic reticulum membrane]

7. phosphatidate (1-18:0, 2-16:1) transport, cell envelope-ER membrane
   phosphatidate (1-18:0, 2-16:1) [cell envelope] ⇌ phosphatidate (1-18:0, 2-16:1) [endoplasmic reticulum membrane]

8. phosphatidate (1-18:0, 2-18:1) transport, cell envelope-ER membrane
   phosphatidate (1-18:0, 2-18:1) [cell envelope] ⇌ phosphatidate (1-18:0, 2-18:1) [endoplasmic reticulum membrane]

9. phosphatidate (1-18:1, 2-16:1) transport, cell envelope-ER membrane
   phosphatidate (1-18:1, 2-16:1) [cell envelope] ⇌ phosphatidate (1-18:1, 2-16:1) [endoplasmic reticulum membrane]

10. phosphatidate (1-18:1, 2-18:1) transport, cell envelope-ER membrane
   phosphatidate (1-18:1, 2-18:1) [cell envelope] ⇌ phosphatidate (1-18:1, 2-18:1) [endoplasmic reticulum membrane]

11. 1-phosphatidyl-1D-myo-inositol (1-16:0, 2-16:1) transport, ER membrane-cell envelope
   1-phosphatidyl-1D-myo-inositol (1-16:0, 2-16:1) [endoplasmic reticulum membrane] ⇌ 1-phosphatidyl-1D-myo-inositol (1-16:0, 2-16:1) [cell envelope]

12. 1-phosphatidyl-1D-myo-inositol (1-16:0, 2-18:1) transport, ER membrane-cell envelope
   1-phosphatidyl-1D-myo-inositol (1-16:0, 2-18:1) [endoplasmic reticulum membrane] ⇌ 1-phosphatidyl-1D-myo-inositol (1-16:0, 2-18:1) [cell envelope]

13. 1-phosphatidyl-1D-myo-inositol (1-16:1, 2-16:1) transport, ER membrane-cell envelope
   1-phosphatidyl-1D-myo-inositol (1-16:1, 2-16:1) [endoplasmic reticulum membrane] ⇌ 1-phosphatidyl-1D-myo-inositol (1-16:1, 2-16:1) [cell envelope]

14. 1-phosphatidyl-1D-myo-inositol (1-16:1, 2-18:1) transport, ER membrane-cell envelope
   1-phosphatidyl-1D-myo-inositol (1-16:1, 2-18:1) [endoplasmic reticulum membrane] ⇌ 1-phosphatidyl-1D-myo-inositol (1-16:1, 2-18:1) [cell envelope]

15. 1-phosphatidyl-1D-myo-inositol (1-18:0, 2-16:1) transport, ER membrane-cell envelope
   1-phosphatidyl-1D-myo-inositol (1-18:0, 2-16:1) [endoplasmic reticulum membrane] ⇌ 1-phosphatidyl-1D-myo-inositol (1-18:0, 2-16:1) [cell envelope]

16. 1-phosphatidyl-1D-myo-inositol (1-18:0, 2-18:1) transport, ER membrane-cell envelope
   1-phosphatidyl-1D-myo-inositol (1-18:0, 2-18:1) [endoplasmic reticulum membrane] ⇌ 1-phosphatidyl-1D-myo-inositol (1-18:0, 2-18:1) [cell envelope]

17. 1-phosphatidyl-1D-myo-inositol (1-18:1, 2-16:1) transport, ER membrane-cell envelope
   1-phosphatidyl-1D-myo-inositol (1-18:1, 2-16:1) [endoplasmic reticulum membrane] ⇌ 1-phosphatidyl-1D-myo-inositol (1-18:1, 2-16:1) [cell envelope]

18. 1-phosphatidyl-1D-myo-inositol (1-18:1, 2-18:1) transport, ER membrane-cell envelope
   1-phosphatidyl-1D-myo-inositol (1-18:1, 2-18:1) [endoplasmic reticulum membrane] ⇌ 1-phosphatidyl-1D-myo-inositol (1-18:1, 2-18:1) [cell envelope]

19. 1-phosphatidyl-1D-myo-inositol 4,5-bisphosphate (1-16:0, 2-16:1) transport, cell envelope-ER membrane
   1-phosphatidyl-1D-myo-inositol 4,5-bisphosphate (1-16:0, 2-16:1) [cell envelope] ⇌ 1-phosphatidyl-1D-myo-inositol 4,5-bisphosphate (1-16:0, 2-16:1) [endoplasmic reticulum membrane]

20. 1-phosphatidyl-1D-myo-inositol 4,5-bisphosphate (1-16:0, 2-18:1) transport, cell envelope-ER membrane
   1-phosphatidyl-1D-myo-inositol 4,5-bisphosphate (1-16:0, 2-18:1) [cell envelope] ⇌ 1-phosphatidyl-1D-myo-inositol 4,5-bisphosphate (1-16:0, 2-18:1) [endoplasmic reticulum membrane]

21. 1-phosphatidyl-1D-myo-inositol 4,5-bisphosphate (1-16:1, 2-16:1) transport, cell envelope-ER membrane
   1-phosphatidyl-1D-myo-inositol 4,5-bisphosphate (1-16:1, 2-16:1) [cell envelope] ⇌ 1-phosphatidyl-1D-myo-inositol 4,5-bisphosphate (1-16:1, 2-16:1) [endoplasmic reticulum membrane]

22. 1-phosphatidyl-1D-myo-inositol 4,5-bisphosphate (1-16:1, 2-18:1) transport, cell envelope-ER membrane
   1-phosphatidyl-1D-myo-inositol 4,5-bisphosphate (1-16:1, 2-18:1) [cell envelope] ⇌ 1-phosphatidyl-1D-myo-inositol 4,5-bisphosphate (1-16:1, 2-18:1) [endoplasmic reticulum membrane]

23. 1-phosphatidyl-1D-myo-inositol 4,5-bisphosphate (1-18:0, 2-16:1) transport, cell envelope-ER membrane
   1-phosphatidyl-1D-myo-inositol 4,5-bisphosphate (1-18:0, 2-16:1) [cell envelope] ⇌ 1-phosphatidyl-1D-myo-inositol 4,5-bisphosphate (1-18:0, 2-16:1) [endoplasmic reticulum membrane]

24. 1-phosphatidyl-1D-myo-inositol 4,5-bisphosphate (1-18:0, 2-18:1) transport, cell envelope-ER membrane
   1-phosphatidyl-1D-myo-inositol 4,5-bisphosphate (1-18:0, 2-18:1) [cell envelope] ⇌ 1-phosphatidyl-1D-myo-inositol 4,5-bisphosphate (1-18:0, 2-18:1) [endoplasmic reticulum membrane]

25. 1-phosphatidyl-1D-myo-inositol 4,5-bisphosphate (1-18:1, 2-16:1) transport, cell envelope-ER membrane
   1-phosphatidyl-1D-myo-inositol 4,5-bisphosphate (1-18:1, 2-16:1) [cell envelope] ⇌ 1-phosphatidyl-1D-myo-inositol 4,5-bisphosphate (1-18:1, 2-16:1) [endoplasmic reticulum membrane]

26. 1-phosphatidyl-1D-myo-inositol 4,5-bisphosphate (1-18:1, 2-18:1) transport, cell envelope-ER membrane
   1-phosphatidyl-1D-myo-inositol 4,5-bisphosphate (1-18:1, 2-18:1) [cell envelope] ⇌ 1-phosphatidyl-1D-myo-inositol 4,5-bisphosphate (1-18:1, 2-18:1) [endoplasmic reticulum membrane]

27. 1-phosphatidyl-1D-myo-inositol 4-phosphate (1-16:0, 2-16:1) transport, cell envelope-ER membrane
   1-phosphatidyl-1D-myo-inositol 4-phosphate (1-16:0, 2-16:1) [cell envelope] ⇌ 1-phosphatidyl-1D-myo-inositol 4-phosphate (1-16:0, 2-16:1) [endoplasmic reticulum membrane]

28. 1-phosphatidyl-1D-myo-inositol 4-phosphate (1-16:0, 2-18:1) transport, cell envelope-ER membrane
   1-phosphatidyl-1D-myo-inositol 4-phosphate (1-16:0, 2-18:1) [cell envelope] ⇌ 1-phosphatidyl-1D-myo-inositol 4-phosphate (1-16:0, 2-18:1) [endoplasmic reticulum membrane]

29. 1-phosphatidyl-1D-myo-inositol 4-phosphate (1-16:1, 2-16:1) transport, cell envelope-ER membrane
   1-phosphatidyl-1D-myo-inositol 4-phosphate (1-16:1, 2-16:1) [cell envelope] ⇌ 1-phosphatidyl-1D-myo-inositol 4-phosphate (1-16:1, 2-16:1) [endoplasmic reticulum membrane]

30. 1-phosphatidyl-1D-myo-inositol 4-phosphate (1-16:1, 2-18:1) transport, cell envelope-ER membrane
   1-phosphatidyl-1D-myo-inositol 4-phosphate (1-16:1, 2-18:1) [cell envelope] ⇌ 1-phosphatidyl-1D-myo-inositol 4-phosphate (1-16:1, 2-18:1) [endoplasmic reticulum membrane]

31. 1-phosphatidyl-1D-myo-inositol 4-phosphate (1-18:0, 2-16:1) transport, cell envelope-ER membrane
   1-phosphatidyl-1D-myo-inositol 4-phosphate (1-18:0, 2-16:1) [cell envelope] ⇌ 1-phosphatidyl-1D-myo-inositol 4-phosphate (1-18:0, 2-16:1) [endoplasmic reticulum membrane]

32. 1-phosphatidyl-1D-myo-inositol 4-phosphate (1-18:0, 2-18:1) transport, cell envelope-ER membrane
   1-phosphatidyl-1D-myo-inositol 4-phosphate (1-18:0, 2-18:1) [cell envelope] ⇌ 1-phosphatidyl-1D-myo-inositol 4-phosphate (1-18:0, 2-18:1) [endoplasmic reticulum membrane]

33. 1-phosphatidyl-1D-myo-inositol 4-phosphate (1-18:1, 2-16:1) transport, cell envelope-ER membrane
   1-phosphatidyl-1D-myo-inositol 4-phosphate (1-18:1, 2-16:1) [cell envelope] ⇌ 1-phosphatidyl-1D-myo-inositol 4-phosphate (1-18:1, 2-16:1) [endoplasmic reticulum membrane]

34. 1-phosphatidyl-1D-myo-inositol 4-phosphate (1-18:1, 2-18:1) transport, cell envelope-ER membrane
   1-phosphatidyl-1D-myo-inositol 4-phosphate (1-18:1, 2-18:1) [cell envelope] ⇌ 1-phosphatidyl-1D-myo-inositol 4-phosphate (1-18:1, 2-18:1) [endoplasmic reticulum membrane]

35. phosphatidylcholine (1-16:0, 2-16:1) transport, ER membrane-cell envelope
   phosphatidylcholine (1-16:0, 2-16:1) [endoplasmic reticulum membrane] ⇌ phosphatidylcholine (1-16:0, 2-16:1) [cell envelope]

36. phosphatidylcholine (1-16:0, 2-18:1) transport, ER membrane-cell envelope
   phosphatidylcholine (1-16:0, 2-18:1) [endoplasmic reticulum membrane] ⇌ phosphatidylcholine (1-16:0, 2-18:1) [cell envelope]

37. phosphatidylcholine (1-16:1, 2-16:1) transport, ER membrane-cell envelope
   phosphatidylcholine (1-16:1, 2-16:1) [endoplasmic reticulum membrane] ⇌ phosphatidylcholine (1-16:1, 2-16:1) [cell envelope]

38. phosphatidylcholine (1-16:1, 2-18:1) transport, ER membrane-cell envelope
   phosphatidylcholine (1-16:1, 2-18:1) [endoplasmic reticulum membrane] ⇌ phosphatidylcholine (1-16:1, 2-18:1) [cell envelope]

39. phosphatidylcholine (1-18:0, 2-16:1) transport, ER membrane-cell envelope
   phosphatidylcholine (1-18:0, 2-16:1) [endoplasmic reticulum membrane] ⇌ phosphatidylcholine (1-18:0, 2-16:1) [cell envelope]

40. phosphatidylcholine (1-18:0, 2-18:1) transport, ER membrane-cell envelope
   phosphatidylcholine (1-18:0, 2-18:1) [endoplasmic reticulum membrane] ⇌ phosphatidylcholine (1-18:0, 2-18:1) [cell envelope]

41. phosphatidylcholine (1-18:1, 2-16:1) transport, ER membrane-cell envelope
   phosphatidylcholine (1-18:1, 2-16:1) [endoplasmic reticulum membrane] ⇌ phosphatidylcholine (1-18:1, 2-16:1) [cell envelope]

42. phosphatidylcholine (1-18:1, 2-18:1) transport, ER membrane-cell envelope
   phosphatidylcholine (1-18:1, 2-18:1) [endoplasmic reticulum membrane] ⇌ phosphatidylcholine (1-18:1, 2-18:1) [cell envelope]

43. phosphatidylethanolamine (1-16:0, 2-16:1) transport, ER membrane-cell envelope
   phosphatidylethanolamine (1-16:0, 2-16:1) [endoplasmic reticulum membrane] + rev efficiency tx_pe160161_erm2ce_enzyme [cytoplasm] ⇌ phosphatidylethanolamine (1-16:0, 2-16:1) [cell envelope] + fwd efficiency tx_pe160161_erm2ce_enzyme [cytoplasm]
   Genes: DRS2

44. phosphatidylethanolamine (1-16:0, 2-18:1) transport, ER membrane-cell envelope
   phosphatidylethanolamine (1-16:0, 2-18:1) [endoplasmic reticulum membrane] + rev efficiency tx_pe160181_erm2ce_enzyme [cytoplasm] ⇌ phosphatidylethanolamine (1-16:0, 2-18:1) [cell envelope] + fwd efficiency tx_pe160181_erm2ce_enzyme [cytoplasm]
   Genes: DRS2

45. phosphatidylethanolamine (1-16:1, 2-16:1) transport, ER membrane-cell envelope
   phosphatidylethanolamine (1-16:1, 2-16:1) [endoplasmic reticulum membrane] + rev efficiency tx_pe161161_erm2ce_enzyme [cytoplasm] ⇌ phosphatidylethanolamine (1-16:1, 2-16:1) [cell envelope] + fwd efficiency tx_pe161161_erm2ce_enzyme [cytoplasm]
   Genes: DRS2

46. phosphatidylethanolamine (1-16:1, 2-18:1) transport, ER membrane-cell envelope
   phosphatidylethanolamine (1-16:1, 2-18:1) [endoplasmic reticulum membrane] + rev efficiency tx_pe161181_erm2ce_enzyme [cytoplasm] ⇌ phosphatidylethanolamine (1-16:1, 2-18:1) [cell envelope] + fwd efficiency tx_pe161181_erm2ce_enzyme [cytoplasm]
   Genes: DRS2

47. phosphatidylethanolamine (1-18:0, 2-16:1) transport, ER membrane-cell envelope
   phosphatidylethanolamine (1-18:0, 2-16:1) [endoplasmic reticulum membrane] + rev efficiency tx_pe180161_erm2ce_enzyme [cytoplasm] ⇌ phosphatidylethanolamine (1-18:0, 2-16:1) [cell envelope] + fwd efficiency tx_pe180161_erm2ce_enzyme [cytoplasm]
   Genes: DRS2

48. phosphatidylethanolamine (1-18:0, 2-18:1) transport, ER membrane-cell envelope
   phosphatidylethanolamine (1-18:0, 2-18:1) [endoplasmic reticulum membrane] + rev efficiency tx_pe180181_erm2ce_enzyme [cytoplasm] ⇌ phosphatidylethanolamine (1-18:0, 2-18:1) [cell envelope] + fwd efficiency tx_pe180181_erm2ce_enzyme [cytoplasm]
   Genes: DRS2

49. phosphatidylethanolamine (1-18:1, 2-16:1) transport, ER membrane-cell envelope
   phosphatidylethanolamine (1-18:1, 2-16:1) [endoplasmic reticulum membrane] + rev efficiency tx_pe181161_erm2ce_enzyme [cytoplasm] ⇌ phosphatidylethanolamine (1-18:1, 2-16:1) [cell envelope] + fwd efficiency tx_pe181161_erm2ce_enzyme [cytoplasm]
   Genes: DRS2

50. phosphatidylethanolamine (1-18:1, 2-18:1) transport, ER membrane-cell envelope
   phosphatidylethanolamine (1-18:1, 2-18:1) [endoplasmic reticulum membrane] + rev efficiency tx_pe181181_erm2ce_enzyme [cytoplasm] ⇌ phosphatidylethanolamine (1-18:1, 2-18:1) [cell envelope] + fwd efficiency tx_pe181181_erm2ce_enzyme [cytoplasm]
   Genes: DRS2

51. phosphatidyl-L-serine (1-16:0, 2-16:1) transport, ER membrane-cell envelope
   phosphatidyl-L-serine (1-16:0, 2-16:1) [endoplasmic reticulum membrane] + rev efficiency tx_ps160161_erm2ce_enzyme [cytoplasm] ⇌ phosphatidyl-L-serine (1-16:0, 2-16:1) [cell envelope] + fwd efficiency tx_ps160161_erm2ce_enzyme [cytoplasm]
   Genes: NEO1

52. phosphatidyl-L-serine (1-16:0, 2-18:1) transport, ER membrane-cell envelope
   phosphatidyl-L-serine (1-16:0, 2-18:1) [endoplasmic reticulum membrane] + rev efficiency tx_ps160181_erm2ce_enzyme [cytoplasm] ⇌ phosphatidyl-L-serine (1-16:0, 2-18:1) [cell envelope] + fwd efficiency tx_ps160181_erm2ce_enzyme [cytoplasm]
   Genes: NEO1

53. phosphatidyl-L-serine (1-16:1, 2-16:1) transport, ER membrane-cell envelope
   phosphatidyl-L-serine (1-16:1, 2-16:1) [endoplasmic reticulum membrane] + rev efficiency tx_ps161161_erm2ce_enzyme [cytoplasm] ⇌ phosphatidyl-L-serine (1-16:1, 2-16:1) [cell envelope] + fwd efficiency tx_ps161161_erm2ce_enzyme [cytoplasm]
   Genes: NEO1

54. phosphatidyl-L-serine (1-16:1, 2-18:1) transport, ER membrane-cell envelope
   phosphatidyl-L-serine (1-16:1, 2-18:1) [endoplasmic reticulum membrane] + rev efficiency tx_ps161181_erm2ce_enzyme [cytoplasm] ⇌ phosphatidyl-L-serine (1-16:1, 2-18:1) [cell envelope] + fwd efficiency tx_ps161181_erm2ce_enzyme [cytoplasm]
   Genes: NEO1

55. phosphatidyl-L-serine (1-18:0, 2-16:1) transport, ER membrane-cell envelope
   phosphatidyl-L-serine (1-18:0, 2-16:1) [endoplasmic reticulum membrane] + rev efficiency tx_ps180161_erm2ce_enzyme [cytoplasm] ⇌ phosphatidyl-L-serine (1-18:0, 2-16:1) [cell envelope] + fwd efficiency tx_ps180161_erm2ce_enzyme [cytoplasm]
   Genes: NEO1

56. phosphatidyl-L-serine (1-18:0, 2-18:1) transport, ER membrane-cell envelope
   phosphatidyl-L-serine (1-18:0, 2-18:1) [endoplasmic reticulum membrane] + rev efficiency tx_ps180181_erm2ce_enzyme [cytoplasm] ⇌ phosphatidyl-L-serine (1-18:0, 2-18:1) [cell envelope] + fwd efficiency tx_ps180181_erm2ce_enzyme [cytoplasm]
   Genes: NEO1

57. phosphatidyl-L-serine (1-18:1, 2-16:1) transport, ER membrane-cell envelope
   phosphatidyl-L-serine (1-18:1, 2-16:1) [endoplasmic reticulum membrane] + rev efficiency tx_ps181161_erm2ce_enzyme [cytoplasm] ⇌ phosphatidyl-L-serine (1-18:1, 2-16:1) [cell envelope] + fwd efficiency tx_ps181161_erm2ce_enzyme [cytoplasm]
   Genes: NEO1

58. phosphatidyl-L-serine (1-18:1, 2-18:1) transport, ER membrane-cell envelope
   phosphatidyl-L-serine (1-18:1, 2-18:1) [endoplasmic reticulum membrane] + rev efficiency tx_ps181181_erm2ce_enzyme [cytoplasm] ⇌ phosphatidyl-L-serine (1-18:1, 2-18:1) [cell envelope] + fwd efficiency tx_ps181181_erm2ce_enzyme [cytoplasm]
   Genes: NEO1

59. zymosteryl oleate transport, ER membrane-cell envelope
   zymosteryl oleate [endoplasmic reticulum membrane] ⇌ zymosteryl oleate [cell envelope]

60. zymosteryl palmitoleate transport, ER membrane-cell envelope
   zymosteryl palmitoleate [endoplasmic reticulum membrane] ⇌ zymosteryl palmitoleate [cell envelope]

Genes: DRS2, NEO1